MetaCyc:GDP-alpha-D-glucose biosynthesis in an organism or community that the file does not name
Subsystem of Model Exported from COBRA Toolbox (emilpaulitz/PCM), a genome-scale metabolic model of an organism or community that the file does not name. It holds 4 reactions and 1 gene.

1. Phosphoglucomutase (PGM_h), EC 5.4.2.2
   beta-D-glucose 6-phosphate -> Glucose 1-phosphate  (chloroplast)
   Genes: ATShahdara_5G50650

2. Phosphoglucomutase (reversible) (PGM_h_REV), EC 5.4.2.2
   Glucose 1-phosphate -> beta-D-glucose 6-phosphate  (chloroplast)
   Genes: ATShahdara_5G50650

3. alpha-D-glucose 1,6-phosphomutase (R08639), EC 5.4.2.2
   2 H+, proton + Glucose 1-phosphate -> D-Glucose 6-phosphate  (chloroplast)
   Genes: ATShahdara_5G50650

4. alpha-D-glucose 1,6-phosphomutase (reversible) (R08639_REV), EC 5.4.2.2
   D-Glucose 6-phosphate -> 2 H+, proton + Glucose 1-phosphate  (chloroplast)
   Genes: ATShahdara_5G50650